1267754.3 (emmamglass/PATHGENN): Drug metabolism - other enzymes
Organism: Corynebacterium urealyticum DSM 7111
6 reactions and 6 genes.
The model file names no subsystems; reactions are grouped by the subsystem or pathway that their identifiers have in BiGG, VMH, KEGG or MetaCyc, so a group may be only a fragment of its pathway.
Identifiers like brr:C1N80_08300 are KEGG genes, often of other species, which seem to stand in for this genome's matching genes.

reaction | equation | compartment | EC | gene rule | PMID
rxn11760_c: ATP:5-fluorouridine 5'-phosphotransferase | 5-Fluorouridine + ATP ⇌ 5-Fluorouridine monophosphate + ADP + H+ | cytosol | 2.7.1.48 | brr:C1N80_08300 | -
rxn11766_c: 6-Methylthiopurine 5'-Monophosphate Ribonucleotide:Diphosphate Phospho-D-Ribosyltransferase | 6-Methylmercaptopurine + PRPP ⇌ 6-Methylthioinosine-5'-monophosphate + PPi + H+ | cytosol | 2.4.2.8 | cur:cu1703 | -
rxn11765_c: 6-Thioinosine 5'-Monophosphate:Diphosphate Phospho-D-Ribosyltransferase | Mercaptopurine + PRPP ⇌ 6-Thioinosine 5'-monophosphate + PPi + H+ | cytosol | 2.4.2.8 | cur:cu1703 | -
rxn11768_c: 6-thioinosine 5'-monophosphate:NAD+ oxidoreductase | 6-Thioinosine 5'-monophosphate + H2O + NAD ⇌ 6-Thioxanthine 5'-monophosphate + NADH + H+ | cytosol | 1.1.1.205 | cua:CU7111_0389 or cau:Caur_0616 or cua:CU7111_0390 | -
rxn11772_c: 6-Thioxanthine 5'-Monophosphate:L-Glutamine Amido-Ligase (Amp-Forming) | H2O + ATP + L-Glutamine + 6-Thioxanthine 5'-monophosphate ⇌ 6-Thioguanosine monophosphate + PPi + AMP + L-Glutamate + 3 H+ | cytosol | 6.3.5.2 | cua:CU7111_0394 | -
rxn11773_c: 6-Thioguanosine Monophosphate:Diphosphate Phospho-D-Ribosyltransferase | Thioguanine + PRPP ⇌ PPi + H+ + 6-Thioguanosine monophosphate | cytosol | 2.4.2.8 | cur:cu1703 | -

Genes: brr:C1N80_08300, cua:CU7111_0389, cau:Caur_0616, cua:CU7111_0390, cua:CU7111_0394, cur:cu1703